Cardiolipin Biosynthesis CL(15:0/a-15:0/i-18:0/23:0) (SMP0663080)

Organism: Rattus norvegicus
Category: Metabolite Pathway / Metabolic
Propagated by homology from SMP0222568

Description
Cardiolipin (CL) is an important component of the inner mitochondrial membrane where it constitutes about 20% of the total lipid composition. It is essential for the optimal function of numerous enzymes that are involved in mitochondrial energy metabolism (Wikipedia). Cardiolipin biosynthesis occurs mainly in the mitochondria, but there also exists an alternative synthesis route for CDP-diacylglycerol that takes place in the endoplasmic reticulum. This second route may supplement this pathway. All membrane-localized enzymes are coloured dark green in the image. First, dihydroxyacetone phosphate (or glycerone phosphate) from glycolysis is used by the cytosolic enzyme glycerol-3-phosphate dehydrogenase [NAD(+)] to synthesize sn-glycerol 3-phosphate. Second, the mitochondrial outer membrane enzyme glycerol-3-phosphate acyltransferase esterifies an acyl-group to the sn-1 position of sn-glycerol 3-phosphate to form 1-acyl-sn-glycerol 3-phosphate (lysophosphatidic acid or LPA). Third, the enzyme 1-acyl-sn-glycerol-3-phosphate acyltransferase converts LPA into phosphatidic acid (PA or 1,2-diacyl-sn-glycerol 3-phosphate) by esterifying an acyl-group to the sn-2 position of the glycerol backbone. PA is then transferred to the inner mitochondrial membrane to continue cardiolipin synthesis. Fourth, magnesium-dependent phosphatidate cytidylyltransferase catalyzes the conversion of PA into CDP-diacylglycerol. Fifth, CDP-diacylglycerol--glycerol-3-phosphate 3-phosphatidyltransferase synthesizes phosphatidylglycerophosphate (PGP). Sixth, phosphatidylglycerophosphatase and protein-tyrosine phosphatase dephosphorylates PGP to form phosphatidylglycerol (PG). Last, cardiolipin synthase catalyzes the synthesis of cardiolipin by transferring a phosphatidyl group from a second CDP-diacylglycerol to PG. It requires a divalent metal cation cofactor.

References
PMID 15057822, PMID 22673903, PMID 15489334, PMID 15632090